A KEGG organism pathway
Organism: Streptomyces ficellus (Prokaryotes > Bacteria > Actinomycetota > Streptomyces) (part 1 of 9)
Genes are placed on KEGG's reference pathway by orthology. The organism may not use every step.

[Reaction sequence 1 (genes listed for only part of it)]
(1) Palmitoyl-CoA <=> trans-Hexadec-2-enoyl-CoA. Palmitoyl-CoA + FAD <=> trans-Hexadec-2-enoyl-CoA + FADH2 (R01279, EC 1.3.8.7, 1.3.8.8). Catalysed by acyl-CoA dehydrogenase: EIZ62_01555, EIZ62_01560, EIZ62_01860, EIZ62_26755; long-chain-acyl-CoA dehydrogenase: EIZ62_04585, EIZ62_21610.
(2) trans-Hexadec-2-enoyl-CoA <=> (S)-3-Hydroxyhexadecanoyl-CoA. (S)-3-Hydroxyhexadecanoyl-CoA <=> trans-Hexadec-2-enoyl-CoA + H2O (R04738, EC 4.2.1.17). Catalysed by enoyl-CoA hydratase: EIZ62_09190; 3-hydroxyacyl-CoA dehydrogenase / enoyl-CoA hydratase / 3-hydroxybutyryl-CoA epimerase: EIZ62_04575.
(3) (S)-3-Hydroxyhexadecanoyl-CoA <=> 3-Oxopalmitoyl-CoA. (S)-3-Hydroxyhexadecanoyl-CoA + NAD+ <=> 3-Oxopalmitoyl-CoA + NADH + H+ (R04737, EC 1.1.1.35). Catalysed by 3-hydroxyacyl-CoA dehydrogenase / enoyl-CoA hydratase / 3-hydroxybutyryl-CoA epimerase: EIZ62_04575.
(4) 3-Oxopalmitoyl-CoA <=> Tetradecanoyl-CoA + Acetyl-CoA. Tetradecanoyl-CoA + Acetyl-CoA <=> CoA + 3-Oxopalmitoyl-CoA (R03991, EC 2.3.1.16). Catalysed by acetyl-CoA acyltransferase: EIZ62_23420, EIZ62_25040, EIZ62_06690.
(5) Tetradecanoyl-CoA <=> trans-Tetradec-2-enoyl-CoA. Tetradecanoyl-CoA + FAD <=> trans-Tetradec-2-enoyl-CoA + FADH2 (R03990, EC 1.3.8.7, 1.3.8.8). Catalysed by acyl-CoA dehydrogenase: EIZ62_01555, EIZ62_01560, EIZ62_01860, EIZ62_26755; long-chain-acyl-CoA dehydrogenase: EIZ62_04585, EIZ62_21610.
(6) trans-Tetradec-2-enoyl-CoA <=> (S)-3-Hydroxytetradecanoyl-CoA. (S)-3-Hydroxytetradecanoyl-CoA <=> trans-Tetradec-2-enoyl-CoA + H2O (R04740, EC 4.2.1.17). Catalysed by enoyl-CoA hydratase: EIZ62_09190; 3-hydroxyacyl-CoA dehydrogenase / enoyl-CoA hydratase / 3-hydroxybutyryl-CoA epimerase: EIZ62_04575.
(7) (S)-3-Hydroxytetradecanoyl-CoA <=> 3-Oxotetradecanoyl-CoA. (S)-3-Hydroxytetradecanoyl-CoA + NAD+ <=> 3-Oxotetradecanoyl-CoA + NADH (R04739, EC 1.1.1.35). Catalysed by 3-hydroxyacyl-CoA dehydrogenase / enoyl-CoA hydratase / 3-hydroxybutyryl-CoA epimerase: EIZ62_04575.
(8) 3-Oxotetradecanoyl-CoA <=> Lauroyl-CoA + Acetyl-CoA. Lauroyl-CoA + Acetyl-CoA <=> CoA + 3-Oxotetradecanoyl-CoA (R03858, EC 2.3.1.16). Catalysed by acetyl-CoA acyltransferase: EIZ62_23420, EIZ62_25040, EIZ62_06690.
(9) Lauroyl-CoA <=> 2-trans-Dodecenoyl-CoA. Lauroyl-CoA + FAD <=> 2-trans-Dodecenoyl-CoA + FADH2 (R03857, EC 1.3.8.7, 1.3.8.8). Catalysed by acyl-CoA dehydrogenase: EIZ62_01555, EIZ62_01560, EIZ62_01860, EIZ62_26755; long-chain-acyl-CoA dehydrogenase: EIZ62_04585, EIZ62_21610.
(10) 2-trans-Dodecenoyl-CoA <=> (S)-3-Hydroxydodecanoyl-CoA. (S)-3-Hydroxydodecanoyl-CoA <=> 2-trans-Dodecenoyl-CoA + H2O (R04170, EC 4.2.1.17). Catalysed by enoyl-CoA hydratase: EIZ62_09190; 3-hydroxyacyl-CoA dehydrogenase / enoyl-CoA hydratase / 3-hydroxybutyryl-CoA epimerase: EIZ62_04575.
(11) (S)-3-Hydroxydodecanoyl-CoA <=> 3-Oxododecanoyl-CoA. (S)-3-Hydroxydodecanoyl-CoA + NAD+ <=> 3-Oxododecanoyl-CoA + NADH + H+ (R04741, EC 1.1.1.35). Catalysed by 3-hydroxyacyl-CoA dehydrogenase / enoyl-CoA hydratase / 3-hydroxybutyryl-CoA epimerase: EIZ62_04575.
(12) 3-Oxododecanoyl-CoA <=> Decanoyl-CoA + Acetyl-CoA. Decanoyl-CoA + Acetyl-CoA <=> CoA + 3-Oxododecanoyl-CoA (R04742, EC 2.3.1.16). Catalysed by acetyl-CoA acyltransferase: EIZ62_23420, EIZ62_25040, EIZ62_06690.
(13) Decanoyl-CoA <=> trans-Dec-2-enoyl-CoA. Decanoyl-CoA + FAD <=> trans-Dec-2-enoyl-CoA + FADH2 (R04754, EC 1.3.8.7, 1.3.8.8). Catalysed by acyl-CoA dehydrogenase: EIZ62_01555, EIZ62_01560, EIZ62_01860, EIZ62_26755; long-chain-acyl-CoA dehydrogenase: EIZ62_04585, EIZ62_21610.
(14) trans-Dec-2-enoyl-CoA <=> (S)-Hydroxydecanoyl-CoA. (S)-Hydroxydecanoyl-CoA <=> trans-Dec-2-enoyl-CoA + H2O (R04744, EC 4.2.1.17). Catalysed by enoyl-CoA hydratase: EIZ62_09190; 3-hydroxyacyl-CoA dehydrogenase / enoyl-CoA hydratase / 3-hydroxybutyryl-CoA epimerase: EIZ62_04575.
(15) (S)-Hydroxydecanoyl-CoA <=> 3-Oxodecanoyl-CoA. Reaction R04743. No gene is listed for this step.
(16) 3-Oxodecanoyl-CoA <=> Octanoyl-CoA + Acetyl-CoA. Octanoyl-CoA + Acetyl-CoA <=> CoA + 3-Oxodecanoyl-CoA (R03778, EC 2.3.1.16). Catalysed by acetyl-CoA acyltransferase: EIZ62_23420, EIZ62_25040, EIZ62_06690.
(17) Octanoyl-CoA <=> trans-Oct-2-enoyl-CoA. Octanoyl-CoA + FAD <=> trans-Oct-2-enoyl-CoA + FADH2 (R03777, EC 1.3.8.7, 1.3.8.8). Catalysed by acyl-CoA dehydrogenase: EIZ62_01555, EIZ62_01560, EIZ62_01860, EIZ62_26755; long-chain-acyl-CoA dehydrogenase: EIZ62_04585, EIZ62_21610.
(18) trans-Oct-2-enoyl-CoA <=> (S)-3-Hydroxyoctanoyl-CoA. (S)-3-Hydroxyoctanoyl-CoA <=> trans-Oct-2-enoyl-CoA + H2O (R04746, EC 4.2.1.17). Catalysed by enoyl-CoA hydratase: EIZ62_09190; 3-hydroxyacyl-CoA dehydrogenase / enoyl-CoA hydratase / 3-hydroxybutyryl-CoA epimerase: EIZ62_04575.
(19) (S)-3-Hydroxyoctanoyl-CoA <=> 3-Oxooctanoyl-CoA. (S)-3-Hydroxyoctanoyl-CoA + NAD+ <=> 3-Oxooctanoyl-CoA + NADH + H+ (R04745, EC 1.1.1.35). Catalysed by 3-hydroxyacyl-CoA dehydrogenase / enoyl-CoA hydratase / 3-hydroxybutyryl-CoA epimerase: EIZ62_04575.
(20) 3-Oxooctanoyl-CoA <=> Hexanoyl-CoA + Acetyl-CoA. Hexanoyl-CoA + Acetyl-CoA <=> CoA + 3-Oxooctanoyl-CoA (R04747, EC 2.3.1.16). Catalysed by acetyl-CoA acyltransferase: EIZ62_23420, EIZ62_25040, EIZ62_06690.
(21) Hexanoyl-CoA <=> trans-Hex-2-enoyl-CoA. Hexanoyl-CoA + FAD <=> trans-Hex-2-enoyl-CoA + FADH2 (R04751, EC 1.3.8.7, 1.3.8.8). Catalysed by acyl-CoA dehydrogenase: EIZ62_01555, EIZ62_01560, EIZ62_01860, EIZ62_26755; long-chain-acyl-CoA dehydrogenase: EIZ62_04585, EIZ62_21610.
(22) trans-Hex-2-enoyl-CoA <=> (S)-Hydroxyhexanoyl-CoA. (S)-Hydroxyhexanoyl-CoA <=> trans-Hex-2-enoyl-CoA + H2O (R04749, EC 4.2.1.17). Catalysed by enoyl-CoA hydratase: EIZ62_09190; 3-hydroxyacyl-CoA dehydrogenase / enoyl-CoA hydratase / 3-hydroxybutyryl-CoA epimerase: EIZ62_04575.
(23) (S)-Hydroxyhexanoyl-CoA <=> 3-Oxohexanoyl-CoA. (S)-Hydroxyhexanoyl-CoA + NAD+ <=> 3-Oxohexanoyl-CoA + NADH + H+ (R04748, EC 1.1.1.35). Catalysed by 3-hydroxyacyl-CoA dehydrogenase / enoyl-CoA hydratase / 3-hydroxybutyryl-CoA epimerase: EIZ62_04575.
(24) 3-Oxohexanoyl-CoA <=> Butanoyl-CoA + Acetyl-CoA. Acetyl-CoA + Butanoyl-CoA <=> CoA + 3-Oxohexanoyl-CoA (R01177, EC 2.3.1.16, 2.3.1.9). Catalysed by acetyl-CoA C-acetyltransferase: EIZ62_04580, EIZ62_09540, EIZ62_19915, EIZ62_23420, EIZ62_25040, EIZ62_31155; acetyl-CoA acyltransferase: EIZ62_23420, EIZ62_25040, EIZ62_06690.
(25) Butanoyl-CoA <=> Crotonoyl-CoA. Butanoyl-CoA + FAD <=> FADH2 + Crotonoyl-CoA (R01175, EC 1.3.8.7). Catalysed by acyl-CoA dehydrogenase: EIZ62_01555, EIZ62_01560, EIZ62_01860, EIZ62_26755.
(26) Crotonoyl-CoA <=> (S)-3-Hydroxybutanoyl-CoA. (S)-3-Hydroxybutanoyl-CoA <=> Crotonoyl-CoA + H2O (R03026, EC 4.2.1.17). Catalysed by enoyl-CoA hydratase: EIZ62_09190; 3-hydroxyacyl-CoA dehydrogenase / enoyl-CoA hydratase / 3-hydroxybutyryl-CoA epimerase: EIZ62_04575.
(27) (S)-3-Hydroxybutanoyl-CoA <=> Acetoacetyl-CoA. (S)-3-Hydroxybutanoyl-CoA + NAD+ <=> Acetoacetyl-CoA + NADH + H+ (R01975, EC 1.1.1.35). Catalysed by 3-hydroxyacyl-CoA dehydrogenase / enoyl-CoA hydratase / 3-hydroxybutyryl-CoA epimerase: EIZ62_04575.
(28) Acetoacetyl-CoA <=> Acetyl-CoA. 2 Acetyl-CoA <=> CoA + Acetoacetyl-CoA (R00238, EC 2.3.1.16, 2.3.1.9). Catalysed by acetyl-CoA C-acetyltransferase: EIZ62_04580, EIZ62_09540, EIZ62_19915, EIZ62_23420, EIZ62_25040, EIZ62_31155; acetyl-CoA acyltransferase: EIZ62_23420, EIZ62_25040, EIZ62_06690.

[Reaction sequence 2]
(1) Acetyl-CoA + Oxaloacetate <=> Citrate. Citrate + CoA <=> Acetyl-CoA + H2O + Oxaloacetate (R00351, EC 2.3.3.1). Catalysed by citrate synthase: EIZ62_18520, EIZ62_21715.
(2) Citrate <=> Isocitrate. Citrate <=> cis-Aconitate + H2O (R01325, EC 4.2.1.3). Catalysed by aconitate hydratase: acnA (EIZ62_06760). Then: Isocitrate <=> cis-Aconitate + H2O (R01900, EC 4.2.1.3). Catalysed by aconitate hydratase: acnA. Alternatively: Citrate <=> Isocitrate (R01324, EC 4.2.1.3). Catalysed by aconitate hydratase: acnA.
(3) Isocitrate <=> 2-Oxoglutarate. Isocitrate + NADP+ <=> Oxalosuccinate + NADPH + H+ (R01899, EC 1.1.1.42). Catalysed by isocitrate dehydrogenase: EIZ62_03745, EIZ62_12445. Then: Oxalosuccinate <=> 2-Oxoglutarate + CO2 (R00268, EC 1.1.1.42). Catalysed by isocitrate dehydrogenase: EIZ62_03745, EIZ62_12445. Alternatively: Isocitrate + NADP+ <=> 2-Oxoglutarate + CO2 + NADPH + H+ (R00267, EC 1.1.1.42). Catalysed by isocitrate dehydrogenase: EIZ62_03745, EIZ62_12445.
(4) 2-Oxoglutarate + Enzyme N6-(lipoyl)lysine => [Dihydrolipoyllysine-residue succinyltransferase] S-succinyldihydrolipoyllysine. 2-Oxoglutarate + Thiamin diphosphate <=> 3-Carboxy-1-hydroxypropyl-ThPP + CO2 (R00621, EC 1.2.4.2). Catalysed by multifunctional 2-oxoglutarate metabolism enzyme: EIZ62_10405. Then: 3-Carboxy-1-hydroxypropyl-ThPP + Enzyme N6-(lipoyl)lysine <=> [Dihydrolipoyllysine-residue succinyltransferase] S-succinyldihydrolipoyllysine + Thiamin diphosphate (R03316, EC 1.2.4.2). Catalysed by multifunctional 2-oxoglutarate metabolism enzyme: EIZ62_10405. Alternatively: 2-Oxoglutarate + Enzyme N6-(lipoyl)lysine <=> [Dihydrolipoyllysine-residue succinyltransferase] S-succinyldihydrolipoyllysine + CO2 (R01700, EC 1.2.4.2). Catalysed by multifunctional 2-oxoglutarate metabolism enzyme: EIZ62_10405.
(5) [Dihydrolipoyllysine-residue succinyltransferase] S-succinyldihydrolipoyllysine => Succinyl-CoA + Enzyme N6-(dihydrolipoyl)lysine. Succinyl-CoA + Enzyme N6-(dihydrolipoyl)lysine <=> CoA + [Dihydrolipoyllysine-residue succinyltransferase] S-succinyldihydrolipoyllysine (R02570, EC 2.3.1.61). Catalysed by multifunctional 2-oxoglutarate metabolism enzyme: EIZ62_10405.
(6) Enzyme N6-(dihydrolipoyl)lysine <=> Enzyme N6-(lipoyl)lysine. Enzyme N6-(dihydrolipoyl)lysine + NAD+ <=> Enzyme N6-(lipoyl)lysine + NADH + H+ (R07618, EC 1.8.1.4). Catalysed by dihydrolipoyl dehydrogenase: lpdA (EIZ62_16600), lpdA (EIZ62_24185).
- Alternative to steps 4-5: 2-Oxoglutarate <=> Succinyl-CoA. 2 Reduced ferredoxin + Succinyl-CoA + CO2 + 2 H+ <=> 2 Oxidized ferredoxin + 2-Oxoglutarate + CoA (R01197, EC 1.2.7.11, 1.2.7.3). Catalysed by 2-oxoglutarate/2-oxoacid ferredoxin oxidoreductase subunit alpha: EIZ62_13335; 2-oxoglutarate/2-oxoacid ferredoxin oxidoreductase subunit beta: EIZ62_13340.
(7) Succinyl-CoA <=> Succinate. ATP + Succinate + CoA <=> ADP + Orthophosphate + Succinyl-CoA (R00405, EC 6.2.1.5). Catalysed by succinyl-CoA synthetase alpha subunit: sucD (EIZ62_12490); succinyl-CoA synthetase beta subunit: EIZ62_12495.
(8) Succinate <=> Fumarate. Quinone + Succinate <=> Hydroquinone + Fumarate (R02164, EC 1.3.5.1). Catalysed by succinate dehydrogenase flavoprotein subunit: EIZ62_03345, EIZ62_11260, EIZ62_12255; succinate dehydrogenase iron-sulfur subunit: EIZ62_03340, EIZ62_11265, EIZ62_12260; succinate dehydrogenase cytochrome b subunit: EIZ62_03350, sdhC (EIZ62_12245); succinate dehydrogenase membrane anchor subunit: EIZ62_12250.
(9) Fumarate <=> (S)-Malate. (S)-Malate <=> Fumarate + H2O (R01082, EC 4.2.1.2). Catalysed by fumarate hydratase, class I: EIZ62_11420; fumarate hydratase, class II: EIZ62_11430.
(10) (S)-Malate <=> Oxaloacetate. (S)-Malate + NAD+ <=> Oxaloacetate + NADH + H+ (R00342, EC 1.1.1.37). Catalysed by malate dehydrogenase: EIZ62_12435.

[Reaction sequence 3]
(1) beta-D-Glucose 6-phosphate <=> D-Glucono-1,5-lactone 6-phosphate. beta-D-Glucose 6-phosphate + NADP+ <=> D-Glucono-1,5-lactone 6-phosphate + NADPH + H+ (R02736, EC 1.1.1.363, 1.1.1.49). Catalysed by glucose-6-phosphate 1-dehydrogenase: EIZ62_02250, EIZ62_25510. Alternatively: beta-D-Glucose 6-phosphate + NAD+ <=> D-Glucono-1,5-lactone 6-phosphate + NADH + H+ (R10907, EC 1.1.1.363). Catalysed by glucose-6-phosphate 1-dehydrogenase: EIZ62_02250, EIZ62_25510.
(2) D-Glucono-1,5-lactone 6-phosphate <=> 6-Phospho-D-gluconate. D-Glucono-1,5-lactone 6-phosphate + H2O <=> 6-Phospho-D-gluconate (R02035, EC 3.1.1.31). Catalysed by 6-phosphogluconolactonase: pgl (EIZ62_25500).
(3) 6-Phospho-D-gluconate <=> D-Ribulose 5-phosphate. 6-Phospho-D-gluconate + NADP+ <=> D-Ribulose 5-phosphate + CO2 + NADPH + H+ (R01528, EC 1.1.1.44). Catalysed by 6-phosphogluconate dehydrogenase: gndA (EIZ62_03500), gnd (EIZ62_16210). Alternatively: 6-Phospho-D-gluconate + NAD+ <=> D-Ribulose 5-phosphate + CO2 + NADH + H+ (R10221, EC 1.1.1.343). Catalysed by 6-phosphogluconate dehydrogenase: gndA, gnd.
(4) D-Ribulose 5-phosphate <=> D-Xylulose 5-phosphate (R01529, EC 5.1.3.1). Catalysed by ribulose-phosphate 3-epimerase: rpe (EIZ62_27890).
(5) From the product of step 3: D-Ribulose 5-phosphate <=> D-Ribose 5-phosphate. D-Ribose 5-phosphate <=> D-Ribulose 5-phosphate (R01056, EC 5.3.1.6). Catalysed by ribose 5-phosphate isomerase B: EIZ62_22095.
(6) D-Ribose 5-phosphate + D-Xylulose 5-phosphate <=> Sedoheptulose 7-phosphate + D-Glyceraldehyde 3-phosphate. Sedoheptulose 7-phosphate + D-Glyceraldehyde 3-phosphate <=> D-Ribose 5-phosphate + D-Xylulose 5-phosphate (R01641, EC 2.2.1.1). Catalysed by transketolase: EIZ62_04160, EIZ62_05275, EIZ62_06095, EIZ62_06100, EIZ62_25520.
(7) Sedoheptulose 7-phosphate + D-Glyceraldehyde 3-phosphate <=> D-Erythrose 4-phosphate + D-Fructose 6-phosphate (R08575, EC 2.2.1.2). Catalysed by transaldolase: tal (EIZ62_25515).
(8) D-Erythrose 4-phosphate + D-Xylulose 5-phosphate <=> D-Fructose 6-phosphate + D-Glyceraldehyde 3-phosphate. D-Fructose 6-phosphate + D-Glyceraldehyde 3-phosphate <=> D-Erythrose 4-phosphate + D-Xylulose 5-phosphate (R01067, EC 2.2.1.1). Catalysed by transketolase: EIZ62_04160, EIZ62_05275, EIZ62_06095, EIZ62_06100, EIZ62_25520.
(9) D-Fructose 6-phosphate <=> alpha-D-Glucose 6-phosphate. alpha-D-Glucose 6-phosphate <=> D-Fructose 6-phosphate (R13199, EC 5.3.1.9). Catalysed by glucose-6-phosphate isomerase: EIZ62_25485.
(10) alpha-D-Glucose 6-phosphate <=> beta-D-Glucose 6-phosphate (R02739, EC 5.3.1.9). Catalysed by glucose-6-phosphate isomerase: EIZ62_25485.

[Reaction sequence 4]
(1) Pyruvate <=> (S)-2-Acetolactate. (S)-2-Acetolactate + CO2 <=> 2 Pyruvate (R00226, EC 2.2.1.6). Catalysed by acetolactate synthase I/II/III large subunit: EIZ62_08935, EIZ62_21640; acetolactate synthase I/III small subunit: ilvN (EIZ62_08930).
(2) (S)-2-Acetolactate <=> 3-Hydroxy-3-methyl-2-oxobutanoic acid (R05071, EC 1.1.1.86). Catalysed by ketol-acid reductoisomerase: ilvC (EIZ62_08925).
(3) 3-Hydroxy-3-methyl-2-oxobutanoic acid => (R)-2,3-Dihydroxy-3-methylbutanoate. (R)-2,3-Dihydroxy-3-methylbutanoate + NADP+ <=> 3-Hydroxy-3-methyl-2-oxobutanoic acid + NADPH + H+ (R04440, EC 1.1.1.86). Catalysed by ketol-acid reductoisomerase: ilvC.
- Alternative to steps 2-3: (S)-2-Acetolactate => (R)-2,3-Dihydroxy-3-methylbutanoate. (R)-2,3-Dihydroxy-3-methylbutanoate + NADP+ <=> (S)-2-Acetolactate + NADPH + H+ (R04439, EC 1.1.1.86). Catalysed by ketol-acid reductoisomerase: ilvC.
(4) (R)-2,3-Dihydroxy-3-methylbutanoate <=> 3-Methyl-2-oxobutanoic acid. (R)-2,3-Dihydroxy-3-methylbutanoate <=> 3-Methyl-2-oxobutanoic acid + H2O (R04441, EC 4.2.1.9). Catalysed by dihydroxy-acid dehydratase: EIZ62_13980.
(5) 3-Methyl-2-oxobutanoic acid <=> L-Valine. L-Valine + 2-Oxoglutarate <=> 3-Methyl-2-oxobutanoic acid + L-Glutamate (R01214, EC 2.6.1.42). Catalysed by branched-chain amino acid aminotransferase: EIZ62_08885, EIZ62_27500.
(6) New starting compound: 2-Oxobutanoate <=> (S)-2-Aceto-2-hydroxybutanoate. Pyruvate + 2-Oxobutanoate <=> (S)-2-Aceto-2-hydroxybutanoate + CO2 (R08648, EC 2.2.1.6). Catalysed by acetolactate synthase I/II/III large subunit: EIZ62_08935, EIZ62_21640; acetolactate synthase I/III small subunit: ilvN.
(7) (S)-2-Aceto-2-hydroxybutanoate <=> (R)-3-Hydroxy-3-methyl-2-oxopentanoate (R05069, EC 1.1.1.86). Catalysed by ketol-acid reductoisomerase: ilvC.
(8) (R)-3-Hydroxy-3-methyl-2-oxopentanoate => (R)-2,3-Dihydroxy-3-methylpentanoate. (R)-2,3-Dihydroxy-3-methylpentanoate + NADP+ <=> (R)-3-Hydroxy-3-methyl-2-oxopentanoate + NADPH + H+ (R05068, EC 1.1.1.86). Catalysed by ketol-acid reductoisomerase: ilvC.
(9) (R)-2,3-Dihydroxy-3-methylpentanoate <=> (S)-3-Methyl-2-oxopentanoic acid. (R)-2,3-Dihydroxy-3-methylpentanoate <=> (S)-3-Methyl-2-oxopentanoic acid + H2O (R05070, EC 4.2.1.9). Catalysed by dihydroxy-acid dehydratase: EIZ62_13980.
(10) (S)-3-Methyl-2-oxopentanoic acid <=> L-Isoleucine. L-Isoleucine + 2-Oxoglutarate <=> (S)-3-Methyl-2-oxopentanoic acid + L-Glutamate (R02199, EC 2.6.1.42). Catalysed by branched-chain amino acid aminotransferase: EIZ62_08885, EIZ62_27500.

[Reaction sequence 5]
(1) 5-Phospho-alpha-D-ribose 1-diphosphate + L-Glutamine <=> 5-Phosphoribosylamine. 5-Phosphoribosylamine + Diphosphate + L-Glutamate <=> L-Glutamine + 5-Phospho-alpha-D-ribose 1-diphosphate + H2O (R01072, EC 2.4.2.14). Catalysed by amidophosphoribosyltransferase: EIZ62_17100.
(2) 5-Phosphoribosylamine <=> 5'-Phosphoribosylglycinamide. ATP + 5-Phosphoribosylamine + Glycine <=> ADP + Orthophosphate + 5'-Phosphoribosylglycinamide (R04144, EC 6.3.4.13). Catalysed by phosphoribosylamine---glycine ligase: purD (EIZ62_17000).
(3) 5'-Phosphoribosylglycinamide <=> 5'-Phosphoribosyl-N-formylglycinamide. 10-Formyltetrahydrofolate + 5'-Phosphoribosylglycinamide <=> Tetrahydrofolate + 5'-Phosphoribosyl-N-formylglycinamide (R04325, EC 2.1.2.2). Catalysed by phosphoribosylglycinamide formyltransferase 1: EIZ62_12470.
(4) 5'-Phosphoribosyl-N-formylglycinamide <=> 2-(Formamido)-N1-(5'-phosphoribosyl)acetamidine. ATP + 5'-Phosphoribosyl-N-formylglycinamide + L-Glutamine + H2O <=> ADP + Orthophosphate + 2-(Formamido)-N1-(5'-phosphoribosyl)acetamidine + L-Glutamate (R04463, EC 6.3.5.3). Catalysed by phosphoribosylformylglycinamidine synthase subunit PurS: purS (EIZ62_17060); phosphoribosylformylglycinamidine synthase subunit PurQ / glutaminase: purQ (EIZ62_17065); phosphoribosylformylglycinamidine synthase subunit PurL: purL (EIZ62_17070).
(5) 2-(Formamido)-N1-(5'-phosphoribosyl)acetamidine <=> Aminoimidazole ribotide. ATP + 2-(Formamido)-N1-(5'-phosphoribosyl)acetamidine <=> ADP + Orthophosphate + Aminoimidazole ribotide (R04208, EC 6.3.3.1). Catalysed by phosphoribosylformylglycinamidine cyclo-ligase: EIZ62_17105.
(6) Aminoimidazole ribotide <=> 5-Carboxyamino-1-(5-phospho-D-ribosyl)imidazole. ATP + Aminoimidazole ribotide + HCO3- <=> ADP + Orthophosphate + 5-Carboxyamino-1-(5-phospho-D-ribosyl)imidazole (R07404, EC 6.3.4.18). Catalysed by 5-(carboxyamino)imidazole ribonucleotide synthase: EIZ62_20085.
(7) 5-Carboxyamino-1-(5-phospho-D-ribosyl)imidazole <=> 1-(5-Phospho-D-ribosyl)-5-amino-4-imidazolecarboxylate (R07405, EC 5.4.99.18). Catalysed by 5-(carboxyamino)imidazole ribonucleotide mutase: purE (EIZ62_20090).
(8) 1-(5-Phospho-D-ribosyl)-5-amino-4-imidazolecarboxylate <=> 1-(5'-Phosphoribosyl)-5-amino-4-(N-succinocarboxamide)-imidazole. ATP + 1-(5-Phospho-D-ribosyl)-5-amino-4-imidazolecarboxylate + L-Aspartate <=> ADP + Orthophosphate + 1-(5'-Phosphoribosyl)-5-amino-4-(N-succinocarboxamide)-imidazole (R04591, EC 6.3.2.6). Catalysed by phosphoribosylaminoimidazole-succinocarboxamide synthase: EIZ62_17015.
(9) 1-(5'-Phosphoribosyl)-5-amino-4-(N-succinocarboxamide)-imidazole <=> 1-(5'-Phosphoribosyl)-5-amino-4-imidazolecarboxamide. 1-(5'-Phosphoribosyl)-5-amino-4-(N-succinocarboxamide)-imidazole <=> Fumarate + 1-(5'-Phosphoribosyl)-5-amino-4-imidazolecarboxamide (R04559, EC 4.3.2.2). Catalysed by adenylosuccinate lyase: EIZ62_28745.
(10) 1-(5'-Phosphoribosyl)-5-amino-4-imidazolecarboxamide <=> 1-(5'-Phosphoribosyl)-5-formamido-4-imidazolecarboxamide. 10-Formyltetrahydrofolate + 1-(5'-Phosphoribosyl)-5-amino-4-imidazolecarboxamide <=> Tetrahydrofolate + 1-(5'-Phosphoribosyl)-5-formamido-4-imidazolecarboxamide (R04560, EC 2.1.2.3). Catalysed by phosphoribosylaminoimidazolecarboxamide formyltransferase / IMP cyclohydrolase: purH (EIZ62_12465).
(11) 1-(5'-Phosphoribosyl)-5-formamido-4-imidazolecarboxamide <=> IMP. IMP + H2O <=> 1-(5'-Phosphoribosyl)-5-formamido-4-imidazolecarboxamide (R01127, EC 3.5.4.10). Catalysed by phosphoribosylaminoimidazolecarboxamide formyltransferase / IMP cyclohydrolase: purH.

[Reaction sequence 6]
(1) alpha-D-Glucose <=> alpha-D-Glucose 6-phosphate. ATP + alpha-D-Glucose <=> ADP + alpha-D-Glucose 6-phosphate (R01786, EC 2.7.1.2). Catalysed by glucokinase: EIZ62_05720, EIZ62_18010, EIZ62_24480, EIZ62_29400. Alternatively: Polyphosphate + alpha-D-Glucose <=> Polyphosphate + alpha-D-Glucose 6-phosphate (R02189, EC 2.7.1.63). Catalysed by polyphosphate glucokinase: EIZ62_11370.
(2) alpha-D-Glucose 6-phosphate <=> D-Fructose 6-phosphate. Reaction R13199 (EIZ62_25485), as in step 9 of reaction sequence 3.
(3) D-Fructose 6-phosphate <=> D-Fructose 1,6-bisphosphate. ATP + D-Fructose 6-phosphate <=> ADP + D-Fructose 1,6-bisphosphate (R00756, EC 2.7.1.11). Catalysed by ATP-dependent phosphofructokinase / diphosphate-dependent phosphofructokinase: EIZ62_09360, EIZ62_24515, EIZ62_28945.
(4) D-Fructose 1,6-bisphosphate <=> Glycerone phosphate + D-Glyceraldehyde 3-phosphate (R01068, EC 4.1.2.13). Catalysed by fructose-bisphosphate aldolase, class II: EIZ62_15070, EIZ62_17995.
(5) Glycerone phosphate <=> D-Glyceraldehyde 3-phosphate. D-Glyceraldehyde 3-phosphate <=> Glycerone phosphate (R01015, EC 5.3.1.1). Catalysed by triosephosphate isomerase (TIM): EIZ62_25470.
(6) D-Glyceraldehyde 3-phosphate <=> 3-Phospho-D-glyceroyl phosphate. D-Glyceraldehyde 3-phosphate + Orthophosphate + NAD+ <=> 3-Phospho-D-glyceroyl phosphate + NADH + H+ (R01061, EC 1.2.1.12). Catalysed by glyceraldehyde 3-phosphate dehydrogenase (phosphorylating): EIZ62_01855, gap (EIZ62_25460).
(7) 3-Phospho-D-glyceroyl phosphate <=> 3-Phospho-D-glycerate. ATP + 3-Phospho-D-glycerate <=> ADP + 3-Phospho-D-glyceroyl phosphate (R01512, EC 2.7.2.3). Catalysed by phosphoglycerate kinase: EIZ62_25465.
(8) 3-Phospho-D-glycerate <=> 2-Phospho-D-glycerate. 2-Phospho-D-glycerate <=> 3-Phospho-D-glycerate (R01518, EC 5.4.2.11). Catalysed by 2,3-bisphosphoglycerate-dependent phosphoglycerate mutase: EIZ62_17760.
(9) 2-Phospho-D-glycerate <=> Phosphoenolpyruvate. 2-Phospho-D-glycerate <=> Phosphoenolpyruvate + H2O (R00658, EC 4.2.1.11). Catalysed by enolase 1/2/3: EIZ62_19850.
(10) Phosphoenolpyruvate <=> Pyruvate. ATP + Pyruvate <=> ADP + Phosphoenolpyruvate (R00200, EC 2.7.1.40). Catalysed by pyruvate kinase: pyk (EIZ62_09375), pyk (EIZ62_25140).

[Reaction sequence 7]
(1) 5-Phospho-alpha-D-ribose 1-diphosphate <=> 1-(5-Phospho-D-ribosyl)-ATP. 1-(5-Phospho-D-ribosyl)-ATP + Diphosphate <=> ATP + 5-Phospho-alpha-D-ribose 1-diphosphate (R01071, EC 2.4.2.17). Catalysed by ATP phosphoribosyltransferase: EIZ62_28045.
(2) 1-(5-Phospho-D-ribosyl)-ATP <=> Phosphoribosyl-AMP. 1-(5-Phospho-D-ribosyl)-ATP + H2O <=> Phosphoribosyl-AMP + Diphosphate (R04035, EC 3.6.1.31). Catalysed by phosphoribosyl-ATP pyrophosphohydrolase: EIZ62_28040.
(3) Phosphoribosyl-AMP <=> 5-(5-Phospho-D-ribosylaminoformimino)-1-(5-phosphoribosyl)-imidazole-4-carboxamide. Phosphoribosyl-AMP + H2O <=> 5-(5-Phospho-D-ribosylaminoformimino)-1-(5-phosphoribosyl)-imidazole-4-carboxamide (R04037, EC 3.5.4.19). Catalysed by phosphoribosyl-AMP cyclohydrolase: hisI (EIZ62_24895).
(4) 5-(5-Phospho-D-ribosylaminoformimino)-1-(5-phosphoribosyl)-imidazole-4-carboxamide <=> N-(5'-Phospho-D-1'-ribulosylformimino)-5-amino-1-(5''-phospho-D-ribosyl)-4-imidazolecarboxamide (R04640, EC 5.3.1.16). Catalysed by phosphoribosyl isomerase A: priA (EIZ62_24875).
(5) N-(5'-Phospho-D-1'-ribulosylformimino)-5-amino-1-(5''-phospho-D-ribosyl)-4-imidazolecarboxamide <=> D-erythro-1-(Imidazol-4-yl)glycerol 3-phosphate. N-(5'-Phospho-D-1'-ribulosylformimino)-5-amino-1-(5''-phospho-D-ribosyl)-4-imidazolecarboxamide + L-Glutamine <=> D-erythro-1-(Imidazol-4-yl)glycerol 3-phosphate + 1-(5'-Phosphoribosyl)-5-amino-4-imidazolecarboxamide + L-Glutamate (R04558, EC 4.3.2.10). Catalysed by imidazole glycerol-phosphate synthase subunit HisF: hisF (EIZ62_24885); imidazole glycerol-phosphate synthase subunit HisH: hisH (EIZ62_24870).
(6) D-erythro-1-(Imidazol-4-yl)glycerol 3-phosphate <=> 3-(Imidazol-4-yl)-2-oxopropyl phosphate. D-erythro-1-(Imidazol-4-yl)glycerol 3-phosphate <=> 3-(Imidazol-4-yl)-2-oxopropyl phosphate + H2O (R03457, EC 4.2.1.19). Catalysed by imidazoleglycerol-phosphate dehydratase: hisB (EIZ62_24865).
(7) 3-(Imidazol-4-yl)-2-oxopropyl phosphate <=> L-Histidinol phosphate. L-Histidinol phosphate + 2-Oxoglutarate <=> 3-(Imidazol-4-yl)-2-oxopropyl phosphate + L-Glutamate (R03243, EC 2.6.1.9). Catalysed by histidinol-phosphate aminotransferase: hisC (EIZ62_16500), EIZ62_24860.
(8) L-Histidinol phosphate <=> L-Histidinol. L-Histidinol phosphate + H2O <=> L-Histidinol + Orthophosphate (R03013, EC 3.1.3.15). Catalysed by histidinol-phosphatase: hisN (EIZ62_10755).
(9) L-Histidinol <=> L-Histidinal. L-Histidinol + NAD+ <=> L-Histidinal + NADH + H+ (R03012, EC 1.1.1.23). Catalysed by histidinol dehydrogenase: hisD (EIZ62_24855).
(10) L-Histidinal <=> L-Histidine. L-Histidinal + H2O + NAD+ <=> L-Histidine + NADH + H+ (R01163, EC 1.1.1.23). Catalysed by histidinol dehydrogenase: hisD.

[Reaction sequence 8]
(1) L-Aspartate <=> 4-Phospho-L-aspartate. ATP + L-Aspartate <=> ADP + 4-Phospho-L-aspartate (R00480, EC 2.7.2.4). Catalysed by aspartate kinase: EIZ62_14885.
(2) 4-Phospho-L-aspartate <=> L-Aspartate 4-semialdehyde. L-Aspartate 4-semialdehyde + Orthophosphate + NADP+ <=> 4-Phospho-L-aspartate + NADPH + H+ (R02291, EC 1.2.1.11). Catalysed by aspartate-semialdehyde dehydrogenase: EIZ62_14880, EIZ62_22030.
(3) L-Aspartate 4-semialdehyde <=> (2S,4S)-4-Hydroxy-2,3,4,5-tetrahydrodipicolinate. L-Aspartate 4-semialdehyde + Pyruvate <=> (2S,4S)-4-Hydroxy-2,3,4,5-tetrahydrodipicolinate + H2O (R10147, EC 4.3.3.7). Catalysed by 4-hydroxy-tetrahydrodipicolinate synthase: dapA (EIZ62_00135), EIZ62_07065, EIZ62_07830.
(4) (2S,4S)-4-Hydroxy-2,3,4,5-tetrahydrodipicolinate <=> 2,3,4,5-Tetrahydrodipicolinate. 2,3,4,5-Tetrahydrodipicolinate + NAD+ + H2O <=> (2S,4S)-4-Hydroxy-2,3,4,5-tetrahydrodipicolinate + NADH + H+ (R04198, EC 1.17.1.8). Catalysed by 4-hydroxy-tetrahydrodipicolinate reductase: EIZ62_07855. Alternatively: 2,3,4,5-Tetrahydrodipicolinate + NADP+ + H2O <=> (2S,4S)-4-Hydroxy-2,3,4,5-tetrahydrodipicolinate + NADPH + H+ (R04199, EC 1.17.1.8). Catalysed by 4-hydroxy-tetrahydrodipicolinate reductase: EIZ62_07855.
(5) 2,3,4,5-Tetrahydrodipicolinate <=> N-Succinyl-2-L-amino-6-oxoheptanedioate. Succinyl-CoA + 2,3,4,5-Tetrahydrodipicolinate + H2O <=> CoA + N-Succinyl-2-L-amino-6-oxoheptanedioate (R04365, EC 2.3.1.117). Catalysed by 2,3,4,5-tetrahydropyridine-2,6-dicarboxylate N-succinyltransferase: dapD (EIZ62_25620).
(6) N-Succinyl-2-L-amino-6-oxoheptanedioate <=> N-Succinyl-LL-2,6-diaminoheptanedioate. N-Succinyl-LL-2,6-diaminoheptanedioate + 2-Oxoglutarate <=> N-Succinyl-2-L-amino-6-oxoheptanedioate + L-Glutamate (R04475, EC 2.6.1.17). Catalysed by acetylornithine/N-succinyldiaminopimelate aminotransferase: EIZ62_27340; N-succinyldiaminopimelate aminotransferase: dapC (EIZ62_15105).
(7) N-Succinyl-LL-2,6-diaminoheptanedioate <=> LL-2,6-Diaminoheptanedioate. N-Succinyl-LL-2,6-diaminoheptanedioate + H2O <=> Succinate + LL-2,6-Diaminoheptanedioate (R02734, EC 3.5.1.18). Catalysed by succinyl-diaminopimelate desuccinylase: EIZ62_11120.
(8) LL-2,6-Diaminoheptanedioate <=> meso-2,6-Diaminoheptanedioate (R02735, EC 5.1.1.7). Catalysed by diaminopimelate epimerase: EIZ62_07580.
(9) meso-2,6-Diaminoheptanedioate <=> L-Lysine. meso-2,6-Diaminoheptanedioate <=> L-Lysine + CO2 (R00451, EC 4.1.1.20). Catalysed by diaminopimelate decarboxylase: lysA (EIZ62_09865), EIZ62_19980, EIZ62_22965.

[Reaction sequence 9]
(1) Cob(II)yrinate a,c diamide <=> Adenosyl cobyrinate a,c diamide. 2 ATP + 2 Cob(II)yrinate a,c diamide + [Reduced NADPH---hemoprotein reductase] <=> 2 Triphosphate + 2 Adenosyl cobyrinate a,c diamide + [Oxidized NADPH---hemoprotein reductase] (R12184, EC 2.5.1.17). Catalysed by cob(I)alamin adenosyltransferase: EIZ62_09715; cob(I)alamin adenosyltransferase: cobO (EIZ62_25845).
(2) Adenosyl cobyrinate a,c diamide <=> Adenosyl cobyrinate hexaamide. Adenosyl cobyrinate a,c diamide + 4 L-Glutamine + 4 ATP + 4 H2O <=> Adenosyl cobyrinate hexaamide + 4 L-Glutamate + 4 Orthophosphate + 4 ADP (R05225, EC 6.3.5.10). Catalysed by adenosylcobyric acid synthase: EIZ62_25855.
(3) Adenosyl cobyrinate hexaamide <=> Adenosyl cobinamide. ATP + Adenosyl cobyrinate hexaamide + (R)-1-Aminopropan-2-ol <=> ADP + Orthophosphate + Adenosyl cobinamide (R07302, EC 6.3.1.10). Catalysed by adenosylcobinamide-phosphate synthase: EIZ62_25860.
(4) Adenosyl cobinamide <=> Adenosyl cobinamide phosphate. Adenosyl cobinamide + ATP <=> Adenosyl cobinamide phosphate + ADP (R05221, EC 2.7.1.156). Catalysed by adenosylcobinamide kinase / adenosylcobinamide-phosphate guanylyltransferase: EIZ62_24245. Alternatively: Adenosyl cobinamide + GTP <=> Adenosyl cobinamide phosphate + GDP (R06558, EC 2.7.1.156). Catalysed by adenosylcobinamide kinase / adenosylcobinamide-phosphate guanylyltransferase: EIZ62_24245.
- Alternative to steps 3-4: Adenosyl cobyrinate hexaamide <=> Adenosyl cobinamide phosphate. Adenosyl cobyrinate hexaamide + D-1-Aminopropan-2-ol O-phosphate + ATP <=> Adenosyl cobinamide phosphate + ADP + Orthophosphate (R06529, EC 6.3.1.10). Catalysed by adenosylcobinamide-phosphate synthase: EIZ62_25860.

The pathway described above: Metabolic pathways - Streptomyces ficellus
KEGG pathway sfic01100
Class: Pathway map
